# Sulfur cycle - Methylocapsa polymorpha
KEGG pathway mpol01320
Organism: Methylocapsa polymorpha (Prokaryotes > Bacteria > Alphaproteobacteria > Methylocapsa)
Derived from the reference map by orthology, which does not show that the pathway is active here.
Class: Pathway map

Assimilatory sulfate reduction, sulfate => H2S (module M00176, complete in this genome):
1. Sulfate => Adenylyl sulfate. ATP + Sulfate <=> Diphosphate + Adenylyl sulfate (R00529, EC 2.7.7.4). Catalysed by bifunctional enzyme CysN/CysC: cysN (RZS28_08335); sulfate adenylyltransferase subunit 2: cysD (RZS28_08340).
2. Adenylyl sulfate => 3'-Phosphoadenylyl sulfate. ATP + Adenylyl sulfate <=> ADP + 3'-Phosphoadenylyl sulfate (R00509, EC 2.7.1.25). Catalysed by bifunctional enzyme CysN/CysC: cysN.
3. 3'-Phosphoadenylyl sulfate => Sulfite. Thioredoxin + 3'-Phosphoadenylyl sulfate <=> Thioredoxin disulfide + Sulfite + Adenosine 3',5'-bisphosphate (R02021, EC 1.8.4.8). Catalysed by phosphoadenosine phosphosulfate reductase: RZS28_01445.
4. Sulfite => Hydrogen sulfide. Hydrogen sulfide + 3 NADP+ + 3 H2O <=> Sulfite + 3 NADPH + 3 H+ (R00858, EC 1.8.1.2). Catalysed by sulfite reductase (NADPH) flavoprotein alpha-component: RZS28_07050; sulfite reductase (NADPH) hemoprotein beta-component: RZS28_01440.

Further reactions:
- Thiosulfate => Tetrathionate. 2 Thiosulfate + 2 Ferricytochrome c <=> Tetrathionate + 2 Ferrocytochrome c (R00029, EC 1.8.2.2). Catalysed by thiosulfate dehydrogenase: RZS28_01560.
- Thiosulfate => Sulfate. Thiosulfate + 5 H2O + 8 Ferricytochrome c <=> 2 Sulfate + 8 Ferrocytochrome c + 10 H+ (R10151). Catalysed by sulfane dehydrogenase subunit SoxC: soxC (RZS28_09860); sulfur-oxidizing protein SoxY: RZS28_15720; S-disulfanyl-L-cysteine oxidoreductase SoxD: RZS28_09865.

Modules complete in this genome:
- Cysteine biosynthesis, serine => cysteine (M00021)
- Assimilatory sulfate reduction, sulfate => H2S (M00176)
